A KEGG organism pathway
Organism: Actinomyces marmotae (Prokaryotes > Bacteria > Actinomycetota > Actinomyces)
Projected from a reference pathway through KEGG orthologs, so not all of it need apply to this organism.

Reaction sequence 1:
1. D-Fructose 6-phosphate => D-Glucosamine 6-phosphate. L-Glutamine + D-Fructose 6-phosphate <=> L-Glutamate + D-Glucosamine 6-phosphate (R00768, EC 2.6.1.16). Catalysed by glutamine---fructose-6-phosphate transaminase (isomerizing): glmS (HPC72_02550).
2. D-Glucosamine 6-phosphate => alpha-D-Glucosamine 1-phosphate. alpha-D-Glucosamine 1-phosphate <=> D-Glucosamine 6-phosphate (R02060, EC 5.4.2.10). Catalysed by phosphoglucosamine mutase: HPC72_02540.
3. alpha-D-Glucosamine 1-phosphate => N-Acetyl-alpha-D-glucosamine 1-phosphate. Acetyl-CoA + alpha-D-Glucosamine 1-phosphate <=> CoA + N-Acetyl-alpha-D-glucosamine 1-phosphate (R05332, EC 2.3.1.157). Catalysed by bifunctional UDP-N-acetylglucosamine pyrophosphorylase / glucosamine-1-phosphate N-acetyltransferase: HPC72_08845.
4. N-Acetyl-alpha-D-glucosamine 1-phosphate => UDP-N-acetyl-alpha-D-glucosamine. UTP + N-Acetyl-alpha-D-glucosamine 1-phosphate <=> Diphosphate + UDP-N-acetyl-alpha-D-glucosamine (R00416, EC 2.7.7.23). Catalysed by bifunctional UDP-N-acetylglucosamine pyrophosphorylase / glucosamine-1-phosphate N-acetyltransferase: HPC72_08845.
5. UDP-N-acetyl-alpha-D-glucosamine => UDP-N-acetyl-3-(1-carboxyvinyl)-D-glucosamine. Phosphoenolpyruvate + UDP-N-acetyl-alpha-D-glucosamine <=> UDP-N-acetyl-3-(1-carboxyvinyl)-D-glucosamine + Orthophosphate (R00660, EC 2.5.1.7). Catalysed by UDP-N-acetylglucosamine 1-carboxyvinyltransferase: murA (HPC72_06575).
6. UDP-N-acetyl-3-(1-carboxyvinyl)-D-glucosamine => UDP-N-acetylmuramate. UDP-N-acetylmuramate + NAD+ <=> UDP-N-acetyl-3-(1-carboxyvinyl)-D-glucosamine + NADH + H+ (R03191, EC 1.3.1.98). Catalysed by UDP-N-acetylmuramate dehydrogenase: HPC72_08050. Alternatively: UDP-N-acetylmuramate + NADP+ <=> UDP-N-acetyl-3-(1-carboxyvinyl)-D-glucosamine + NADPH + H+ (R03192, EC 1.3.1.98). Catalysed by UDP-N-acetylmuramate dehydrogenase: HPC72_08050.

Reaction sequence 2:
1. alpha-D-Glucose => alpha-D-Glucose 6-phosphate. ATP + alpha-D-Glucose <=> ADP + alpha-D-Glucose 6-phosphate (R01786, EC 2.7.1.2). Catalysed by glucokinase: HPC72_06985, HPC72_09770. Alternatively: Polyphosphate + alpha-D-Glucose <=> Polyphosphate + alpha-D-Glucose 6-phosphate (R02189, EC 2.7.1.63). Catalysed by polyphosphate glucokinase: HPC72_02520.
2. alpha-D-Glucose 6-phosphate => D-Glucose 1-phosphate. D-Glucose 1-phosphate <=> alpha-D-Glucose 6-phosphate (R00959, EC 5.4.2.2). Catalysed by phosphoglucomutase: HPC72_00190.
3. D-Glucose 1-phosphate => UDP-glucose. UTP + D-Glucose 1-phosphate <=> Diphosphate + UDP-glucose (R00289, EC 2.7.7.9). Catalysed by UTP--glucose-1-phosphate uridylyltransferase: HPC72_04970.

Reaction sequence 3:
1. D-Glucose 1-phosphate => dTDP-glucose. dTTP + D-Glucose 1-phosphate <=> Diphosphate + dTDP-glucose (R02328, EC 2.7.7.24). Catalysed by glucose-1-phosphate thymidylyltransferase: rfbA (HPC72_02000).
2. dTDP-glucose => dTDP-4-oxo-6-deoxy-D-glucose. dTDP-glucose <=> dTDP-4-oxo-6-deoxy-D-glucose + H2O (R06513, EC 4.2.1.46). Catalysed by dTDP-glucose 4,6-dehydratase: rfbB (HPC72_01905).
3. dTDP-4-oxo-6-deoxy-D-glucose <=> dTDP-4-dehydro-beta-L-rhamnose (R06514, EC 5.1.3.13). Catalysed by dTDP-4-dehydrorhamnose 3,5-epimerase/reductase: HPC72_01945.
4. dTDP-4-dehydro-beta-L-rhamnose => dTDP-L-rhamnose. dTDP-L-rhamnose + NADP+ <=> dTDP-4-dehydro-beta-L-rhamnose + NADPH + H+ (R02777, EC 1.1.1.133). Catalysed by dTDP-4-dehydrorhamnose 3,5-epimerase/reductase: HPC72_01945.

Reaction sequence 4:
1. D-Fructose 6-phosphate <=> D-Mannose 6-phosphate. D-Mannose 6-phosphate <=> D-Fructose 6-phosphate (R00772, EC 5.3.1.8). Catalysed by mannose-6-phosphate isomerase: manA (HPC72_02005).
2. D-Mannose 6-phosphate <=> D-Mannose 1-phosphate (R01818, EC 5.4.2.8). Catalysed by phosphomannomutase: HPC72_03065.
3. D-Mannose 1-phosphate => GDP-mannose. GTP + D-Mannose 1-phosphate <=> Diphosphate + GDP-mannose (R00885, EC 2.7.7.13). Catalysed by mannose-1-phosphate guanylyltransferase: HPC72_03035.

Reaction sequence 5:
1. UDP-N-acetyl-alpha-D-glucosamine <=> UDP-N-acetyl-D-mannosamine (R00420, EC 5.1.3.14). Catalysed by UDP-N-acetylglucosamine 2-epimerase (non-hydrolysing): wecB (HPC72_04185).
2. UDP-N-acetyl-D-mannosamine => UDP-N-acetyl-D-mannosaminouronate. UDP-N-acetyl-D-mannosamine + 2 NAD+ + H2O <=> UDP-N-acetyl-D-mannosaminouronate + 2 NADH + 2 H+ (R03317, EC 1.1.1.336). Catalysed by UDP-N-acetyl-D-mannosaminuronic acid dehydrogenase: wecC (HPC72_07160).

Further reactions:
- UDP-glucose => UDP-glucuronate. UDP-glucose + H2O + 2 NAD+ <=> UDP-glucuronate + 2 NADH + 2 H+ (R00286, EC 1.1.1.22). Catalysed by UDPglucose 6-dehydrogenase: HPC72_07285.
- alpha-D-Galactose => alpha-D-Galactose 1-phosphate. ATP + alpha-D-Galactose <=> ADP + alpha-D-Galactose 1-phosphate (R01092, EC 2.7.1.6). Catalysed by galactokinase: galK (HPC72_03020).
- UDP-glucose <=> UDP-alpha-D-galactose (R00291, EC 5.1.3.2). Catalysed by UDP-glucose 4-epimerase: galE (HPC72_01830).
- D-Glucose 1-phosphate => ADP-glucose. ATP + D-Glucose 1-phosphate <=> Diphosphate + ADP-glucose (R00948, EC 2.7.7.27). Catalysed by glucose-1-phosphate adenylyltransferase: glgC (HPC72_04485).
- alpha-D-Glucose 6-phosphate <=> D-Fructose 6-phosphate (R13199, EC 5.3.1.9). Catalysed by glucose-6-phosphate isomerase: pgi (HPC72_05090).
- D-Fructose => D-Fructose 6-phosphate. ATP + D-Fructose <=> ADP + D-Fructose 6-phosphate (R00760, EC 2.7.1.4). Catalysed by fructokinase: HPC72_08690.

The pathway described above: Biosynthesis of nucleotide sugars - Actinomyces marmotae
KEGG pathway amam01250
Class: Pathway map

Modules complete in this genome:
- UDP-Glc biosynthesis, Glc => UDP-Glc (M00549)
- dTDP-L-Rha biosynthesis, Glc-1P => dTDP-L-Rha (M00793)
- UDP-GlcNAc biosynthesis, prokaryotes, Fru-6P => UDP-GlcNAc (M00909)
- UDP-MurNAc biosynthesis, Fru-6P => UDP-MurNAc (M00995)
- UDP-ManNAcA biosynthesis, UDP-GlcNAc => UDP-ManNAcA (M01014)
- GDP-Man biosynthesis, Fru-6P => GDP-Man (M01000)
